One subsystem of SRR9275515.asm1 (Gibbons-Lab/2021_microbiome_course_data), a genome-scale metabolic model of an organism or community that the file does not name: 12 reactions and 8 genes.
The model file names no subsystems; reactions are grouped by the subsystem or pathway that their identifiers have in BiGG, VMH, KEGG or MetaCyc, so a group may be only a fragment of its pathway.

reaction | equation | compartment | EC | gene rule | PMID
DGTP:pyruvate 2-O-phosphotransferase, cytosol | DGDP + H+ + Phosphoenolpyruvate -> DGTP + Pyruvate | cytosol | 2.7.1.40 | k141_12_24 | -
ANTDR | ATP + Reduced FMN -> DATP + FMN C17H19N4O9P + H2O | cytosol | - | k141_27_307 | -
AP3S | ADP + ATP + 4 H+ -> P1,P3-Bis(5-adenosyl) triphosphate + Diphosphate | cytosol | - | k141_26_240 | -
TPHAP | H2O + P1,P3-Bis(5-adenosyl) triphosphate -> ADP + AMP + 5 H+ | cytosol | - | - | -
ATAH_1 | Allantoate + H2O <-> (-)-Ureidoglycolate + Urea | cytosol | - | - | -
Deoxyguanosine kinase | ATP + Deoxyguanosine -> ADP + DGMP + H+ | cytosol | 2.7.1.113, 2.7.1.145, 2.7.1.74 | k141_26_86 | -
GDPDPKE | ATP + GTP + 6 H+ -> AMP + PppGpp | cytosol | - | k141_27_64 or k141_27_92 | -
GDTPR | H2O + PppGpp -> 8 H+ + Phosphate + Guanosine 3',5'-bis(diphosphate) | cytosol | - | k141_27_92 or k141_29_7 | -
PPGPPDPE | H2O + PppGpp -> GTP + 7 H+ + Diphosphate | cytosol | - | k141_27_64 | -
Ribosylpyrimidine nucleosidase | Guanosine + H2O -> Guanine + D-Ribose | cytosol | 3.2.2.1, 3.2.2.8 | k141_27_246 | -
RNTR2_2 | Reduced FMN + GTP -> DGTP + FMN C17H19N4O9P + H2O | cytosol | - | k141_27_307 | -
DATP:pyruvate O2-phosphotransferase Purine metabolism EC:2.7.1.40 | DADP + H+ + Phosphoenolpyruvate -> DATP + Pyruvate | cytosol | 2.7.1.40 | k141_12_24 | -

Subsystem: Purine metabolism